dipicolinate biosynthesis in an organism or community that the file does not name
Subsystem of GCA_000828055.2 (dienerlab/2026_strain_course), a genome-scale metabolic model of an organism or community that the file does not name. It holds 3 reactions and 7 genes.

- ATP + L-Aspartate <=> ADP + 4-Phospho-L-aspartate in the cytosol. ATP:L-aspartate 4-phosphotransferase (EC 2.7.2.4), encoded by CP010523_2_4378 or CP010523_2_4824 or CP010523_2_4977. KEGG R00480; MetaNetX MNXR96085.
- Phosphate + NADP + L-Aspartate4-semialdehyde <=> H+ + NADPH + 4-Phospho-L-aspartate in the cytosol. L-Aspartate-4-semialdehyde:NADP+ oxidoreductase (phosphorylating) (EC 1.2.1.11), encoded by CP010523_2_1402 or CP010523_2_2455 or CP010523_2_310. KEGG R02291; MetaNetX MNXR96039.
- Pyruvate + L-Aspartate4-semialdehyde => H2O + H+ + (2S,4S)-4-Hydroxy-2,3,4,5-tetrahydrodipicolinate in the cytosol. L-Aspartate-4-semialdehyde hydro-lyase (adding pyruvate and cyclizing) (EC 4.3.3.7), encoded by CP010523_2_1300.

Genes: CP010523_2_4378, CP010523_2_4824, CP010523_2_4977, CP010523_2_1402, CP010523_2_2455, CP010523_2_310, CP010523_2_1300